MEint1953Balanced (celawson87/reverseEcology): Peptidoglycan Biosynthesis|UDP-N-acetylmuramate from Fructose-6-phosphate Biosynthesis|Peptidoglycan Biosynthesis 2
Organism: an organism or community that the file does not name
3 reactions and 3 genes.

reaction | equation | compartment | EC | gene rule | PMID
rxn00293: UTP:N-acetyl-alpha-D-glucosamine-1-phosphate uridylyltransferase | N-Acetyl-D-glucosamine1-phosphate + UTP <=> PPi + UDP-N-acetylglucosamine | cytoplasm | 2.7.7.23 | kb|g.236103.CDS.222 and kb|g.236103.CDS.222 | -
rxn00461: Phosphoenolpyruvate:UDP-N-acetyl-D-glucosamine | Phosphoenolpyruvate + UDP-N-acetylglucosamine <=> H+ + Phosphate + UDP-N-acetylglucosamine enolpyruvate | cytoplasm | 2.5.1.7 | kb|g.236103.CDS.1173 | -
rxn02285: UDP-N-acetylmuramate:NADP+ oxidoreductase | NADP + UDP-MurNAc <=> H+ + NADPH + UDP-N-acetylglucosamine enolpyruvate | cytoplasm | 1.1.1.158 | kb|g.236103.CDS.1632 | -